A KEGG organism pathway
Organism: Pseudomonas aeruginosa PA1 (Prokaryotes > Bacteria > other Gammaproteobacteria > Pseudomonas)
Projected from a reference pathway through KEGG orthologs, so not all of it need apply to this organism.

## Reactions
* Hydrogen selenide => Selenophosphoric acid. ATP + Hydrogen selenide + H2O <=> AMP + Selenophosphoric acid + Orthophosphate (R03595, EC 2.7.9.3). Catalysed by selenide, water dikinase: PA1S_17805.
* L-Seryl-tRNA(Sec) + Selenophosphoric acid => L-Selenocysteinyl-tRNA(Sec). L-Seryl-tRNA(Sec) + Selenophosphoric acid <=> L-Selenocysteinyl-tRNA(Sec) + Orthophosphate (R08219, EC 2.9.1.1). Catalysed by L-seryl-tRNA(Ser) seleniumtransferase: PA1S_26135.
* Selenate => Adenylyl selenate. ATP + Selenate <=> Diphosphate + Adenylyl selenate (R04929, EC 2.7.7.4). Catalysed by bifunctional enzyme CysN/CysC: PA1S_24110; sulfate adenylyltransferase subunit 2: PA1S_24115.
* Se-Methyl-L-selenocysteine => Methaneselenol. Se-Methyl-L-selenocysteine + H2O <=> Pyruvate + Ammonia + Methaneselenol (R09366, EC 4.4.1.1). Catalysed by cystathionine gamma-lyase: PA1S_02030.
* Selenohomocysteine => L-Selenomethionine. Selenohomocysteine + 5-Methyltetrahydropteroyltri-L-glutamate <=> L-Selenomethionine + Tetrahydropteroyltri-L-glutamate (R09365, EC 2.1.1.13, 2.1.1.14). Catalysed by 5-methyltetrahydrofolate--homocysteine methyltransferase: PA1S_16735; 5-methyltetrahydropteroyltriglutamate--homocysteine methyltransferase: PA1S_16295.
* L-Selenomethionine => Methaneselenol. L-Selenomethionine + H2O <=> Methaneselenol + Ammonia + 2-Oxobutanoate (R04770, EC 4.4.1.1). Catalysed by cystathionine gamma-lyase: PA1S_02030.
* L-Selenomethionine => Selenomethionyl-tRNA(Met). ATP + L-Selenomethionine + tRNA(Met) <=> AMP + Diphosphate + Selenomethionyl-tRNA(Met) (R04773, EC 6.1.1.10). Catalysed by methionyl-tRNA synthetase: metG (PA1S_07905).
* Selenite => Hydrogen selenide. Hydrogen selenide + 3 NADP+ + 3 H2O <=> Selenite + 3 NADPH + 5 H+ (R03596, EC 1.8.1.9). Catalysed by thioredoxin reductase (NADPH): PA1S_12525.
* Methylselenic acid => Methaneselenol. 2 NADPH + 2 H+ + Methylselenic acid <=> 2 NADP+ + 2 H2O + Methaneselenol (R09372, EC 1.8.1.9). Catalysed by thioredoxin reductase (NADPH): PA1S_12525.

This pathway is Selenocompound metabolism - Pseudomonas aeruginosa PA1.
KEGG pathway paep00450
Class: Metabolism > Metabolism of other amino acids
